Escherichia_27 (cgj-tang/MAMBO_MCMC_run): Nicotinate and nicotinamide metabolism
Organism: an organism or community that the file does not name
15 reactions and 15 genes.
The model file names no subsystems; reactions are grouped by the subsystem or pathway that their identifiers have in BiGG, VMH, KEGG or MetaCyc, so a group may be only a fragment of its pathway.

reaction | equation | compartment | EC | gene rule | PMID
L-aspartate oxidase | O2 + L-Aspartate -> H2O2 + H+ + Iminoaspartate | cytosol_0 | 1.4.3.16 | kb|g.3210.peg.4340 | -
quinolinate synthase | Glycerone-phosphate + Iminoaspartate -> 2 H2O + Phosphate + H+ + Quinolinate | cytosol_0 | 2.5.1.72 | kb|g.3210.peg.931 | -
Nicotinate-nucleotide:pyrophosphate phosphoribosyltransferase | 2 H+ + PRPP + Quinolinate -> CO2 + PPi + Nicotinate ribonucleotide | cytosol_0 | 2.4.2.19 | kb|g.3210.peg.3614 | -
ATP:nicotinamide-nucleotide adenylyltransferase | ATP + Nicotinate ribonucleotide <-> PPi + Deamido-NAD | cytosol_0 | 2.7.7.1, 2.7.7.18 | kb|g.3210.peg.2374 | -
Deamino-NAD+:ammonia ligase (AMP-forming) | ATP + NH3 + Deamido-NAD -> NAD + PPi + AMP | cytosol_0 | 6.3.1.5, 6.3.5.1 | kb|g.3210.peg.2500 | -
Nicotinate D-ribonucleotide phosphohydrolase | H2O + Nicotinate ribonucleotide -> Phosphate + H+ + Nicotinate D-ribonucleoside | cytosol_0 | 3.1.3.5 | kb|g.3210.peg.1107 | -
Nicotinate D-ribonucleoside:orthophosphate ribosyltransferase | Phosphate + Nicotinate D-ribonucleoside <-> Niacin + Ribose 1-phosphate | cytosol_0 | 2.4.2.1 | kb|g.3210.peg.2684 | -
Nicotinate D-ribonucleotide:pyrophosphate phosphoribosyltransferase | PPi + Nicotinate ribonucleotide <-> H+ + PRPP + Niacin | cytosol_0 | 2.4.2.11 | kb|g.3210.peg.609 | -
N-Ribosylnicotinamide:orthophosphate ribosyltransferase | Phosphate + N-Ribosylnicotinamide <-> Nicotinamide + Ribose 1-phosphate | cytosol_0 | 2.4.2.1 | kb|g.3210.peg.2684 | -
Nicotinamide amidohydrolase | H2O + Nicotinamide -> NH3 + Niacin | cytosol_0 | 3.5.1.19, 3.5.1.4 | kb|g.3210.peg.2600 | -
NADPH:NAD+ oxidoreductase (B-specific) | NAD + NADPH <-> NADH + NADP | cytosol_0 | 1.6.1.1, 1.6.1.2, 1.6.1.3 | (kb|g.3210.peg.2179) or (kb|g.3210.peg.2941) or (kb|g.3210.peg.763) | -
ATP:NAD+ 2'-phosphotransferase | ATP + NAD <-> NADP + ADP | cytosol_0 | 2.7.1.23 | kb|g.3210.peg.2917 | -
Nicotinamide ribonucleotide phosphohydrolase | H2O + Nicotinamide ribonucleotide -> Phosphate + H+ + N-Ribosylnicotinamide | cytosol_0 | 3.1.3.5 | (kb|g.3210.peg.1527) or (kb|g.3210.peg.1107) | -
ATP:N-ribosylnicotinamide 5'-phosphotransferase | ATP + N-Ribosylnicotinamide <-> ADP + Nicotinamide ribonucleotide | cytosol_0 | 2.7.1.22 | kb|g.3210.peg.2402 | -
ATP:nicotinamide-nucleotide adenylyltransferase | ATP + Nicotinamide ribonucleotide <-> NAD + PPi | cytosol_0 | 2.7.7.1, 2.7.7.18 | kb|g.3210.peg.2402 | -

Genes: kb|g.3210.peg.931, kb|g.3210.peg.2374, kb|g.3210.peg.2600, kb|g.3210.peg.2500, kb|g.3210.peg.4340, kb|g.3210.peg.1107, kb|g.3210.peg.1527, kb|g.3210.peg.2684, kb|g.3210.peg.2402, kb|g.3210.peg.609, kb|g.3210.peg.2179, kb|g.3210.peg.2941, kb|g.3210.peg.763, kb|g.3210.peg.3614, kb|g.3210.peg.2917